oxygenic photosynthesis in an organism or community that the file does not name
Subsystem of Model Exported from COBRA Toolbox (duartetorreserick/Genome-scale_metabolic_reconstruction), a genome-scale metabolic model of an organism or community that the file does not name. It holds 4 reactions and 3 genes.
The model file names no subsystems; reactions are grouped by the subsystem or pathway that their identifiers have in BiGG, VMH, KEGG or MetaCyc, so a group may be only a fragment of its pathway.

1. NADP+:ferredoxin oxidoreductase (RXN-17897), EC 1.18.1.2
   H+ + NADP+ + 2 a reduced ferredoxin [iron-sulfur] cluster ⇌ NADPH + 2 an oxidized ferredoxin [iron-sulfur] cluster  (cytosol)
   Genes: G_PHVUL.003G263200 [PHVUL.003G263200] or G_PHVUL.006G128400 [PHVUL.006G128400] or G_PHVUL.002G108000 [PHVUL.002G108000]

2. RXN-15479
   an oxidized ferredoxin [iron-sulfur] cluster + hn + RedPlastocyanins → a reduced ferredoxin [iron-sulfur] cluster + OxiPlastocyanins  (cytosol)

3. H2O:plastoquinone reductase (light-dependent) (PSII-RXN)
   4 H+ [cytosol] + 2 H2O [cytosol] + 4 hn [cytosol] + 2 Plastoquinone A [extracellular space] → oxygen [cytosol] + 4 H+ [extracellular space] + 2 PLASTOQUINOL_e [extracellular space]

4. cytochrome b6/ complex (PLASTOQUINOL--PLASTOCYANIN-REDUCTASE-RXN)
   2 H+ [cytosol] + PLASTOQUINOL_e [extracellular space] + 2 OxiPlastocyanins [extracellular space] → 4 H+ [extracellular space] + Plastoquinone A [extracellular space] + 2 RedPlastocyanins [extracellular space]

Genes: G_PHVUL.003G263200, G_PHVUL.006G128400, G_PHVUL.002G108000